2702.423 (emmamglass/bacterialvaginosis_interactions): One carbon pool by folate
Organism: Gardnerella vaginalis
14 reactions and 10 genes.
The model file names no subsystems; reactions are grouped by the subsystem or pathway that their identifiers have in BiGG, VMH, KEGG or MetaCyc, so a group may be only a fragment of its pathway.
Gene identifiers with a prefix, such as lpil:LIP_0154, appear to be sequence matches in KEGG and can belong to other species.

reaction | equation | compartment | EC | gene rule | PMID
5-Formyltetrahydrofolate Cyclo-Ligase | 5-Formyltetrahydrofolate + ATP => Phosphate + 5-10-Methenyltetrahydrofolate + ADP | cytosol | 6.3.3.2 | lpil:LIP_0154 | -
Methenyltetrahydrofolate Cyclohydrolase | H+ + 10-Formyltetrahydrofolate <=> H2O + 5-10-Methenyltetrahydrofolate | cytosol | 3.5.4.9 | gvg:HMPREF0421_20985 | -
Methylenetetrahydrofolate Dehydrogenase (Nadp+) | NADPH + 5-10-Methenyltetrahydrofolate <=> NADP + 5-10-Methylenetetrahydrofolate | cytosol | 1.5.1.5 | gvg:HMPREF0421_20985 | -
5-Methyltetrahydrofolate:Nad+ Oxidoreductase | NADH + H+ + 5-10-Methylenetetrahydrofolate <=> NAD + 5-Methyltetrahydrofolate | cytosol | 1.5.1.20 | gvh:HMPREF9231_0818 or gvg:HMPREF0421_20745 | -
5,10-methylenetetrahydrofolate reductase (FADH)-(NADP) | NADPH + H+ + 5-10-Methylenetetrahydrofolate <=> NADP + 5-Methyltetrahydrofolate | cytosol | 1.5.1.20 | gvh:HMPREF9231_0818 or gvg:HMPREF0421_20745 | -
N2-Formyl-N1-(5-phospho-D-ribosyl)glycinamide formyltransferase | 2 H+ + Tetrahydrofolate + N-Formyl-GAR <=> H2O + 5-10-Methenyltetrahydrofolate + GAR | cytosol | 2.1.2.2 | gvg:HMPREF0421_20872 | -
10-Formyltetrahydrofolate:L-methionyl-tRNA N-formyltransferase | L-Methionyl-tRNA + 10-Formyltetrahydrofolate <=> N-Formylmethionyl-tRNA + H+ + Tetrahydrofolate | cytosol | 2.1.2.9 | gvg:HMPREF0421_20794 or tmr:Tmar_0918 or thep:DYI95_004580 | -
Formate--Tetrahydrofolate Ligase | ATP + Formate + Tetrahydrofolate <=> ADP + Phosphate + 10-Formyltetrahydrofolate | cytosol | 6.3.4.3 | gvg:HMPREF0421_20275 | -
5,6,7,8-Tetrahydrofolate:Nadp+ Oxidoreductase | Folate + 2 NADPH + 2 H+ <=> 2 NADP + Tetrahydrofolate | cytosol | 1.5.1.3 | gvg:HMPREF0421_20548 | -
5,6,7,8-tetrahydrofolate:NADP+ oxidoreductase | NADP + Tetrahydrofolate <=> NADPH + H+ + Dihydrofolate | cytosol | 1.5.1.3 | gvg:HMPREF0421_20548 | -
Dihydrofolate:NAD+ oxidoreductase | NAD + Dihydrofolate <=> NADH + H+ + Folate | cytosol | 1.5.1.3 | gvg:HMPREF0421_20548 | -
5,6,7,8-Tetrahydrofolate:NAD+ oxidoreductase | 2 NAD + Tetrahydrofolate <=> 2 NADH + 2 H+ + Folate | cytosol | 1.5.1.3 | gvg:HMPREF0421_20548 | -
Dihydrofolate:NADP+ oxidoreductase | NADP + Dihydrofolate <=> NADPH + H+ + Folate | cytosol | 1.5.1.3 | gvg:HMPREF0421_20548 | -
5,6,7,8-Tetrahydrofolate:NAD+ oxidoreductase | NADH + H+ + Dihydrofolate <=> NAD + Tetrahydrofolate | cytosol | 1.5.1.3 | gvg:HMPREF0421_20548 | -